One subsystem of AGORA2 Salmonella enterica subsp enterica serovar Enteritidis str 607307 6, a genome-scale metabolic model of Salmonella enterica subsp enterica serovar Enteritidis str 607307 6, version 2.01: 6 reactions and 4 genes.

reaction | equation | compartment | EC | gene rule | PMID
L-ascorbate 6-phosphate lactonase | L-ascorbate-6-phosphate + Water -> 3-keto-L-gulonate-6-phosphate + proton | cytosol | 3.1.1.- | SEEE3076_RS38525 | -
galactarate dehydratase | D-Galactarate -> 5-Dehydro-4-deoxy-D-glucarate + Water | cytosol | 4.2.1.42 | SEEE3076_RS44280 | -
5-dehydro-4-deoxyglucarate aldolase | 5-Dehydro-4-deoxy-D-glucarate -> 2-Hydroxy-3-oxopropanoate + Pyruvate | cytosol | 4.1.2.20 | SEEE3076_RS44285 | -
2-dehydro-3-deoxyglucarate aldolase (EC 4.1.2.20) | 2-Hydroxy-3-oxopropanoate + Pyruvate <-> 2-Dehydro-3-deoxy-D-glucarate | cytosol | 4.1.2.20 | SEEE3076_RS44285 | -
glucarate dehydratase | D-glucarate(2-) -> 5-Dehydro-4-deoxy-D-glucarate + Water | cytosol | 4.2.1.40 | SEEE3076_RS45720 | -
D-glucarate hydro-lyase | D-glucarate(2-) -> 2-Dehydro-3-deoxy-D-glucarate + Water | cytosol | 4.2.1.40 | SEEE3076_RS45720 | -

Genes: SEEE3076_RS44285, SEEE3076_RS38525, SEEE3076_RS44280, SEEE3076_RS45720

Subsystem: Ascorbate and aldarate metabolism